Pathway: Steroid degradation - Alteromonas sp. Mac1
KEGG pathway ale00984
Organism: Alteromonas sp. Mac1 (Prokaryotes > Bacteria > other Gammaproteobacteria > Alteromonas)
Genes are placed on KEGG's reference pathway by orthology. The organism may not use every step.
Class: Metabolism > Xenobiotics biodegradation and metabolism

Reactions:
- 3-[(3aS,4S,5R,7aS)-5-Hydroxy-7a-methyl-1-oxooctahydro-1H-inden-4-yl]-3-oxopropanoyl-CoA => Acetyl-CoA + (3aS,4S,5R,7aS)-5-Hydroxy-7a-methyl-1-oxooctahydro-1H-indene-4-carboxyl-CoA. 3-[(3aS,4S,5R,7aS)-5-Hydroxy-7a-methyl-1-oxooctahydro-1H-inden-4-yl]-3-oxopropanoyl-CoA + CoA <=> (3aS,4S,5R,7aS)-5-Hydroxy-7a-methyl-1-oxooctahydro-1H-indene-4-carboxyl-CoA + Acetyl-CoA (R13479, EC 2.3.1.16). Catalysed by acetyl-CoA acyltransferase: AV939_02815, fadA (AV939_02990), AV939_09070.
- 9-Carboxy-6-methyl-3,7-dioxononanoyl-CoA => Acetyl-CoA + 7-Carboxy-4-methyl-5-oxoheptanoyl-CoA. 9-Carboxy-6-methyl-3,7-dioxononanoyl-CoA + CoA <=> 7-Carboxy-4-methyl-5-oxoheptanoyl-CoA + Acetyl-CoA (R13483, EC 2.3.1.16). Catalysed by acetyl-CoA acyltransferase: AV939_02815, fadA, AV939_09070.
- 3,24-Dioxocholest-4-en-26-oyl-CoA => Propanoyl-CoA + 3-Oxochol-4-en-24-oyl-CoA. 3,24-Dioxocholest-4-en-26-oyl-CoA + CoA <=> 3-Oxochol-4-en-24-oyl-CoA + Propanoyl-CoA (R13467, EC 2.3.1.16). Catalysed by acetyl-CoA acyltransferase: AV939_02815, fadA, AV939_09070.
- 3,22-Dioxochol-4-en-24-oyl-CoA => Acetyl-CoA + 3-Oxopregnene-20-carboxyl-CoA. 3,22-Dioxochol-4-en-24-oyl-CoA + CoA <=> 3-Oxopregnene-20-carboxyl-CoA + Acetyl-CoA (R13471, EC 2.3.1.16). Catalysed by acetyl-CoA acyltransferase: AV939_02815, fadA, AV939_09070.
